A KEGG organism pathway
Organism: Pseudoalteromonas sp. LC2018020214 (Prokaryotes > Bacteria > other Gammaproteobacteria > Pseudoalteromonas)
Genes are placed on KEGG's reference pathway by orthology. The organism may not use every step.

## Reactions
  UDP-glucose <=> UDP-glucuronate. UDP-glucose + H2O + 2 NAD+ <=> UDP-glucuronate + 2 NADH + 2 H+ (R00286, EC 1.1.1.22). Catalysed by UDPglucose 6-dehydrogenase: JG479_02410, JG479_02565.
  D-Xylulose <=> D-Xylulose 5-phosphate. ATP + D-Xylulose <=> ADP + D-Xylulose 5-phosphate (R01639, EC 2.7.1.17). Catalysed by xylulokinase: xylB (JG479_08910).
  D-Glucose 1-phosphate => UDP-glucose. UTP + D-Glucose 1-phosphate <=> Diphosphate + UDP-glucose (R00289, EC 2.7.7.9). Catalysed by UTP--glucose-1-phosphate uridylyltransferase: galU (JG479_02560), galU (JG479_04295), galU (JG479_06525), galU (JG479_14250).
  D-Xylose => D-Xylonolactone. D-Xylose + NAD+ <=> D-Xylonolactone + NADH + H+ (R01429, EC 1.1.1.175). Catalysed by D-xylose 1-dehydrogenase: JG479_01040.
  D-Xylose <=> D-Xylulose (R01432, EC 5.3.1.5). Catalysed by xylose isomerase: xylA (JG479_08915).
  4-Deoxy-L-threo-hex-4-enopyranuronate <=> 5-Dehydro-4-deoxy-D-glucuronate (R13196, EC 4.2.99.25). Catalysed by unsaturated pyranuronate lyase: JG479_10450.
  D-Ribulose 5-phosphate <=> D-Xylulose 5-phosphate (R01529, EC 5.1.3.1). Catalysed by ribulose-phosphate 3-epimerase: rpe (JG479_01835).

Name of this pathway: Pentose and glucuronate interconversions - Pseudoalteromonas sp. LC2018020214
KEGG pathway pslc00040
Class: Metabolism > Carbohydrate metabolism
